A KEGG organism pathway
Organism: Bifidobacterium breve DSM 20213 = JCM 1192 (Prokaryotes > Bacteria > Actinomycetota > Bifidobacterium)
The steps and any description are KEGG's general ones. This genome's genes are matched to them by orthology.

## Reactions
Phenylpyruvate <=> L-Phenylalanine. L-Phenylalanine + 2-Oxoglutarate <=> Phenylpyruvate + L-Glutamate (R00694, EC 2.6.1.1, 2.6.1.9). Catalysed by aspartate aminotransferase: BBBR_1732; histidinol-phosphate aminotransferase: BBBR_1345; aspartate aminotransferase: BBBR_0938.

The pathway described above: Phenylalanine metabolism - Bifidobacterium breve DSM 20213 = JCM 1192
KEGG pathway bbrd00360
Class: Metabolism > Amino acid metabolism
